Cardiolipin Biosynthesis CL(16:0/i-20:0/i-22:0/24:0) (SMP0209195)

Organism: Homo sapiens
Category: Metabolite Pathway / Metabolic

Summary
Cardiolipin (CL) is an important component of the inner mitochondrial membrane where it constitutes about 20% of the total lipid composition. It is essential for the optimal function of numerous enzymes that are involved in mitochondrial energy metabolism (Wikipedia). Cardiolipin biosynthesis occurs mainly in the mitochondria, but there also exists an alternative synthesis route for CDP-diacylglycerol that takes place in the endoplasmic reticulum. This second route may supplement this pathway. All membrane-localized enzymes are coloured dark green in the image. First, dihydroxyacetone phosphate (or glycerone phosphate) from glycolysis is used by the cytosolic enzyme glycerol-3-phosphate dehydrogenase [NAD(+)] to synthesize sn-glycerol 3-phosphate. Second, the mitochondrial outer membrane enzyme glycerol-3-phosphate acyltransferase esterifies an acyl-group to the sn-1 position of sn-glycerol 3-phosphate to form 1-acyl-sn-glycerol 3-phosphate (lysophosphatidic acid or LPA). Third, the enzyme 1-acyl-sn-glycerol-3-phosphate acyltransferase converts LPA into phosphatidic acid (PA or 1,2-diacyl-sn-glycerol 3-phosphate) by esterifying an acyl-group to the sn-2 position of the glycerol backbone. PA is then transferred to the inner mitochondrial membrane to continue cardiolipin synthesis. Fourth, magnesium-dependent phosphatidate cytidylyltransferase catalyzes the conversion of PA into CDP-diacylglycerol. Fifth, CDP-diacylglycerol--glycerol-3-phosphate 3-phosphatidyltransferase synthesizes phosphatidylglycerophosphate (PGP). Sixth, phosphatidylglycerophosphatase and protein-tyrosine phosphatase dephosphorylates PGP to form phosphatidylglycerol (PG). Last, cardiolipin synthase catalyzes the synthesis of cardiolipin by transferring a phosphatidyl group from a second CDP-diacylglycerol to PG. It requires a divalent metal cation cofactor.

References
PMID 16678169, PMID 21173190, PMID 22409430, PMID 18238778, PMID 16460752, PMID 24549054, PMID 7772607, PMID 14702039, PMID 17974005